S1SBMLmodel (MolecularBioinformatics/NAD-GSMM): Malate aspartate shuttle
Organism: Homo sapiens
5 reactions and 6 genes.

- (S)-Malate + NAD ⇌ H + NADH + Oxaloacetate in the unknownCompartment1. MDH (S)-Malate + NAD+ --> Oxaloacetate + NADH + H+ (EC 1.1.1.37), encoded by MDH1.
- 2-Oxoglutarate + L-Aspartate ⇌ L-Glutamate + Oxaloacetate in the unknownCompartment1. ASPTA L-Aspartate + 2-Oxoglutarate --> Oxaloacetate + L-Glutamate (EC 2.6.1.1), encoded by GOT1.
- L-Aspartate [unknownCompartment2] + L-Glutamate [unknownCompartment1] + H [unknownCompartment1] + Proton Motive Force [unknownCompartment1] → L-Aspartate [unknownCompartment1] + L-Glutamate [unknownCompartment2] + H [unknownCompartment2] + Proton Motive Force [unknownCompartment2]. ASPGLUmB MitoCore Glutamate/Aspartate Antiporter (AGC1) - glutamate (in) for aspartate (out), encoded by SLC25A12 or SLC25A13.
- 2-Oxoglutarate + L-Aspartate ⇌ L-Glutamate + Oxaloacetate in the unknownCompartment2. ASPTAm L-Aspartate + 2-Oxoglutarate --> Oxaloacetate + L-Glutamate (EC 2.6.1.1), encoded by GOT2.
- 2-Oxoglutarate [unknownCompartment2] + (S)-Malate [unknownCompartment1] ⇌ 2-Oxoglutarate [unknownCompartment1] + (S)-Malate [unknownCompartment2]. AKGMALtm Malate - Oxoglutarate (OGC) Antiporter, encoded by SLC25A11.

Genes: GOT1, MDH1, SLC25A11, SLC25A12, SLC25A13, GOT2